Glutathione metabolism in Staphylococcus aureus subsp aureus CIG1214
Subsystem of AGORA2 Staphylococcus aureus subsp aureus CIG1214, a genome-scale metabolic model of Staphylococcus aureus subsp aureus CIG1214, version 2.01. It holds 6 reactions and 4 genes.

reaction | equation | compartment | EC | gene rule | PMID
(5-Glutamyl)-peptide:amino-acid 5-glutamyltransferase | L-3-Cyanoalanine + L-glutamate + H+ ⇌ gamma-Glutamyl-beta-cyanoalanine + H2O | cytosol | 2.3.2.2 | DH44_RS07585 | -
(5-Glutamyl)-peptide:amino-acid 5-glutamyltransferase | L-3-Cyanoalanine + L-glutamate + 2 H+ → gamma-Glutamyl-3-aminopropiononitrile + CO2 + H2O | cytosol | 2.3.2.2 | DH44_RS07585 | -
Alanyl Aminopeptidase (Cys-Gly) | L-cysteinylglycine + H2O → L-cysteine + Glycine | cytosol | 3.4.11.1, 3.4.11.2, 3.4.11.23, 3.4.13.-, 3.4.13.18 | DH44_RS12415 or DH44_RS18800 or DH44_RS15380 | -
Gamma-Glutamylcysteine Synthetase | ATP + L-cysteine + L-glutamate → ADP + gamma-L-Glutamyl-L-cysteine + H+ + phosphate | cytosol | 6.3.2.2 | - | -
Glutathione Synthetase | ATP + gamma-L-Glutamyl-L-cysteine + Glycine → ADP + Reduced glutathione + H+ + phosphate | cytosol | 6.3.2.3 | - | -
Gamma-glutamyltransferase | L-cysteinylglycine + L-glutamate → Reduced glutathione + H2O | cytosol | 2.3.2.2 | DH44_RS07585 | -